One subsystem of 438033.10 (emmamglass/ProbioticsAndWomensHealth), a genome-scale metabolic model of Ruminococcus gauvreauii: 4 reactions and 4 genes.
The model file names no subsystems; reactions are grouped by the subsystem or pathway that their identifiers have in BiGG, VMH, KEGG or MetaCyc, so a group may be only a fragment of its pathway.
Gene identifiers with a prefix, such as rum:CK1_13330, appear to be sequence matches in KEGG and can belong to other species.

- L-Glutamate ⇌ D-Glutamate in the cytosol. Glutamate Racemase (EC 5.1.1.3), encoded by rum:CK1_13330.
- UDP-N-acetylmuramoyl-L-alanine + D-Glutamate + ATP → UDP-N-acetylmuramoyl-L-alanyl-D-glutamate + ADP + Phosphate + H+ in the cytosol. UDP-N-acetylmuramoyl-L-alanine:D-glutamate ligase(ADP-forming) (EC 6.3.2.9), encoded by bpro:PMF13cell1_04923.
- D-Glutamine + H2O → NH3 + D-Glutamate in the cytosol. D-Glutamine amidohydrolase (EC 3.5.1.2, 3.5.1.35, 3.5.1.38), encoded by hht:F506_08165.
- ATP + L-Alanine + UDP-MurNAc → ADP + Phosphate + H+ + UDP-N-acetylmuramoyl-L-alanine in the cytosol. UDP-N-acetylmuramate:L-alanine ligase (ADP-forming) (EC 6.3.2.8), encoded by rum:CK1_16990.

Subsystem: D-Glutamine and D-glutamate metabolism